One subsystem of bin15_IDBA_re-assembly_contigs.fa_assembly.RAST.mdl (vicru93/Community-scale-metabolic-modelling-in-AD), a genome-scale metabolic model of an organism or community that the file does not name: 5 reactions and 2 genes.
The model file names no subsystems; reactions are grouped by the subsystem or pathway that their identifiers have in BiGG, VMH, KEGG or MetaCyc, so a group may be only a fragment of its pathway.

1. UDP-N-acetylmuramoyl-L-alanyl-D-glutamate:(L)-meso-2,6-diaminoheptanedioate gamma-ligase (ADP-forming), EC 6.3.2.13
   ATP + meso-2,6-Diaminopimelate + UDP-N-acetylmuramoyl-L-alanyl-D-glutamate => ADP + Phosphate + H+ + UDP-N-acetylmuramoyl-L-alanyl-D-gamma-glutamyl-meso-2-6-diaminopimelate  (cytosol)
   Genes: bin15_IDBA_re-assembly_contigs.fa_assembly.RAST.CDS.58 and bin15_IDBA_re-assembly_contigs.fa_assembly.RAST.CDS.58_mRNA

2. UDP-N-acetylmuramoyl-L-alanyl-D-glutamyl-meso-2,6-diaminoheptanedioate:D-alanyl-D-alanine ligase(ADP-forming), EC 6.3.2.10, 6.3.2.15
   ATP + Ala-Ala + UDP-N-acetylmuramoyl-L-alanyl-D-gamma-glutamyl-meso-2-6-diaminopimelate => ADP + Phosphate + H+ + UDP-N-acetylmuramoyl-L-alanyl-D-glutamyl-6-carboxy-L-lysyl-D-alanyl- D-alanine  (cytosol)

3. rxn03012, EC 3.5.99.-
   L-2-Amino-6-oxopimelate => H2O + H+ + tetrahydrodipicolinate  (cytosol)

4. meso-2,6-diaminoheptanedioate carboxy-lyase (L-lysine-forming), EC 4.1.1.20
   H+ + meso-2,6-Diaminopimelate => CO2 + L-Lysine  (cytosol)

5. 2,3,4,5-Tetrahydrodipicolinate:NAD+ oxidoreductase, EC 1.3.1.26
   NADH + H+ + Dihydrodipicolinate => NAD + tetrahydrodipicolinate  (cytosol)

Genes: bin15_IDBA_re-assembly_contigs.fa_assembly.RAST.CDS.58, bin15_IDBA_re-assembly_contigs.fa_assembly.RAST.CDS.58_mRNA

Subsystem: Lysine biosynthesis